One subsystem of YL27 (AGStecher/OMM12-Resource), a genome-scale metabolic model of an organism or community that the file does not name: 3 reactions and 1 gene.

- Homocysteine + 5-Methyltetrahydrofolate => L-Methionine + Tetrahydrofolate in the cytosol. 5-Methyltetrahydrofolate:L-homocysteine S-methyltransferase (EC 2.1.1.13), encoded by QQR10474_1.
- Homocysteine + BET => L-Methionine + Dimethylglycine in the cytosol. Trimethylaminoacetate:L-homosysteine S-methyltransferase (EC 2.1.1.5), encoded by QQR10474_1.
- 5-Methyltetrahydropteroyltri-L-glutamate + Selenohomocysteine <=> Tetrahydropteroyltri-L-glutamate + Selenomethionine in the cytosol. 5-methyltetrahydropteroyltri-L-glutamate:L-selenohomocysteine Se-methyltransferase (EC 2.1.1.13), encoded by QQR10474_1.

Subsystem: L-methionine salvage from L-homocysteine